Glutathione metabolism in Listeria monocytogenes serotype 4a (strain HCC23)
Subsystem of Path2Models BMID000000141472, a genome-scale metabolic model of Listeria monocytogenes serotype 4a (strain HCC23). It holds 11 reactions and 12 genes.
The model assigns no subsystems; reactions are grouped by the KEGG pathway of their KEGG reaction, so a group may be only a fragment of its pathway. Arrows are two-way because the pipeline did not curate directions.

reaction | equation | compartment | EC | gene rule | PMID
MNXR2793_i: 6-phospho-D-gluconate:NADP+ 2-oxidoreductase (decarboxylating) | CO(2) + D-ribulose 5-phosphate(2-) + NADPH <-> 6-phosphonatooxy-D-gluconate + NADP(+) | intracellular | 1.1.1.-, 1.1.1.44 | LMHCC_1194 or MetaCyc_GIW4_1229_MONOMER | -
MNXR2456_i: D-glucose-6-phosphate:NADP+ 1-oxidoreductase | H(+) + 6-O-phosphono-D-glucono-1,5-lactone + NADPH <-> NADP(+) + beta-D-glucose 6-phosphate(2-) | intracellular | 1.1.1.49 | LMHCC_0583 or MetaCyc_GIW4_600_MONOMER | -
MNXR31729_i: Isocitrate:NADP+ oxidoreductase (decarboxylating) | CO(2) + 2-oxoglutarate + NADPH <-> NADP(+) + isocitrate(3-) | intracellular | 1.1.1.42 | LMHCC_1003 | -
MNXR2826_i: glutathione:NADP+ oxidoreductase | H(+) + glutathione disulfide(2-) + NADPH <-> NADP(+) + 2 glutathione | intracellular | 1.6.4.2, 1.8.1.7 | LMHCC_1135 or LMHCC_1716 or MetaCyc_GIW4_1747_MONOMER | -
MNXR2828_i: glutathione:hydrogen-peroxide oxidoreductase | hydrogen peroxide + 2 glutathione <-> glutathione disulfide(2-) + 2 H2O | intracellular | 1.11.1.9 | LMHCC_1639 | -
MNXR54737_i: glutathione:L-amino-acid 5-glutamyltransferase | H(+) + an L-amino acid + glutathione <-> 5-L-glutamyl amino acid + L-cysteinylglycine | intracellular | 2.3.2.2 | - | -
MNXR54280_i: (5-L-Glutamyl)-L-amino-acid 5-glutamyltransferase (cyclizing) | H(+) + an L-amino acid + 5-oxo-L-prolinate <-> 5-L-glutamyl amino acid | intracellular | 2.3.2.4 | - | -
MNXR718_i: L-cysteinylglycine dipeptidase | H2O + L-cysteinylglycine <-> glycine + L-cysteine zwitterion | intracellular | 3.4.11.1, 3.4.11.2, 3.4.11.23, 3.4.13.-, 3.4.13.18, 3.4.13.3 | - | -
MNXR32879_i: L-glutamate:L-cysteine gamma-ligase (ADP-forming) | H(+) + L-gamma-glutamyl-L-cysteinate(1-) + ADP + phosphate <-> ATP + L-cysteine zwitterion + L-glutamate | intracellular | 6.3.2.2 | LMHCC_2753 or MetaCyc_GIW4_2800_MONOMER | -
MNXR33124_i: 5-oxo-L-proline amidohydrolase (ATP-hydrolysing) | 2 H2O + ATP + 5-oxo-L-prolinate <-> H(+) + ADP + L-glutamate + phosphate | intracellular | 3.5.2.9 | MetaCyc_GIW4_2204_MONOMER | -
MNXR2832_i: gamma-L-glutamyl-L-cysteine:glycine ligase (ADP-forming) | H(+) + glutathione + ADP + phosphate <-> glycine + ATP + L-gamma-glutamyl-L-cysteinate(1-) | intracellular | 6.3.2.3 | MetaCyc_GIW4_2800_MONOMER | -